output_orthofinder_from_HS (PaulineGHG/aucomana): Bifidobacterium shunt
Organism: an organism or community that the file does not name
12 reactions and 18 genes.

- D-sedoheptulose 7-phosphate + D-glyceraldehyde 3-phosphate <-> D-ribose 5-phosphate + D-xylulose 5-phosphate in the cytosol. transketolase, encoded by (EC042_2664) or (EC042_3144).
- D-ribose 5-phosphate <-> D-ribulose 5-phosphate in the cytosol. ribose 5-phosphate isomerase A, encoded by EC042_3124.
- D-ribulose 5-phosphate <-> D-xylulose 5-phosphate in the cytosol. ribulose-phosphate 3-epimerase, encoded by EC042_3647.
- 2-phospho-D-glycerate <-> H2O + phosphoenolpyruvate in the cytosol. phosphopyruvate hydratase, encoded by EC042_2978.
- H+ + phosphoenolpyruvate + ADP -> pyruvate + ATP in the cytosol. pyruvate kinase I, encoded by (EC042_2021) or (EC042_1843).
- 2-phospho-D-glycerate <-> 3-phospho-D-glycerate in the cytosol. 2,3-bisphosphoglycerate-dependent phosphoglycerate mutase, encoded by (EC042_3922) or (EC042_0775).
- 3-phospho-D-glycerate + ATP <-> 3-phospho-D-glyceroyl phosphate + ADP in the cytosol. phosphoglycerate kinase, encoded by EC042_3135.
- D-glyceraldehyde 3-phosphate + phosphate + NAD+ <-> 3-phospho-D-glyceroyl phosphate + NADH + H+ in the cytosol. glyceraldehyde-3-phosphate dehydrogenase (phosphorylating), encoded by (EC042_1547) or (EC042_1945).
- ATP + acetate <-> ADP + acetyl phosphate in the cytosol. propionate kinase, encoded by (EC042_3407) or (EC042_2537).
- D-glucopyranose + ATP -> D-glucopyranose 6-phosphate + ADP + H+ in the cytosol. glucokinase, encoded by EC042_2607.
- D-glucopyranose 6-phosphate <-> β-D-fructofuranose 6-phosphate in the cytosol. glucose-6-phosphate isomerase, encoded by EC042_4395.
- D-sedoheptulose 7-phosphate + D-glyceraldehyde 3-phosphate <-> β-D-fructofuranose 6-phosphate + D-erythrose 4-phosphate in the cytosol. transaldolase, encoded by (EC042_2663) or (EC042_0009).